One subsystem of AA7 (Toepfer-Lab/C7-maize-syncom), a genome-scale metabolic model of an organism or community that the file does not name: 6 reactions and 6 genes.
The model file names no subsystems; reactions are grouped by the subsystem or pathway that their identifiers have in BiGG, VMH, KEGG or MetaCyc, so a group may be only a fragment of its pathway.

1. Beta ureidopropionase
   3-Ureidoisobutyrate + H2O + 2 H+ → L-3-Amino-isobutanoate + CO2 + Ammonium  (cytosol)
   Genes: WP_079227279.1 or WP_079227594.1

2. Urate oxidase, EC 1.7.3.3
   H2O + O2 + Urate → 5-Hydroxyisourate + Hydrogen peroxide + H+  (cytosol)
   Genes: WP_060511716.1

3. Hydroxyisourate hydrolase, EC 3.5.2.17
   5-Hydroxyisourate + H2O ⇌ 5-Hydroxy-2-oxo-4-ureido-2,5-dihydro-1H-imidazole-5-carboxylate  (cytosol)
   Genes: WP_079229071.1

4. 5-Hydroxy-2-oxo-4-ureido-2,5-dihydro-1H-imidazole-5-carboxylate decarboxylase, spontaneous
   5-Hydroxy-2-oxo-4-ureido-2,5-dihydro-1H-imidazole-5-carboxylate + H+ → Allantoin + CO2  (cytosol)
   Genes: WP_079229072.1

5. Allantoin racemase
   Allantoin (alltn__R_c) ⇌ Allantoin (alltn_c)  (cytosol)
   Genes: WP_079229092.1

6. 2 oxo 4 hydroxy 4 carboxy 5 ureidoimidazoline decarboxylase  alltn R producing
   5-Hydroxy-2-oxo-4-ureido-2,5-dihydro-1H-imidazole-5-carboxylate + H+ → Allantoin + CO2  (cytosol)
   Genes: none (spontaneous)

Genes: WP_079229072.1, WP_079229092.1, WP_079227279.1, WP_079227594.1, WP_079229071.1, WP_060511716.1

Subsystem: Alternate Carbon and Nitrogen source, Nucleotide Metabolism